KBase model GCF_000017805.1: Cofactor and Prosthetic Group Biosynthesis
Organism: Roseiflexus castenholzii DSM 13941
5 reactions and 7 genes.
The model file names no subsystems; reactions are grouped by the subsystem or pathway that their identifiers have in BiGG, VMH, KEGG or MetaCyc, so a group may be only a fragment of its pathway.

1. protoporphyrinogen oxidase (anaerobic) (rxn09180_c0), EC 1.3.3.4
   3 Fumarate + ProtoporphyrinogenIX <=> 3 Succinate + Protoporphyrin  (cytosol)
   Genes: RCAS_RS12845

2. thiazole phosphate synthesis (rxn09310_c0)
   ATP + L-Tyrosine + L-Cysteine + 1-deoxy-D-xylulose5-phosphate => H2O + CO2 + PPi + AMP + L-Alanine + 2 H+ + 4-Methyl-5--2-phosphoethyl-thiazole + 4-Hydroxy-benzylalcohol  (cytosol)
   Genes: RCAS_RS01655 and RCAS_RS18535 and RCAS_RS22090 and RCAS_RS01665 and RCAS_RS15315

3. Cobalt-precorrin-2 C(20)-methyltransferase (rxn04046_c0), EC 2.1.1.151
   S-Adenosyl-L-methionine + 2 H+ + Cobalt-precorrin 2 <=> S-Adenosyl-homocysteine + Cobalt-precorrin 3  (cytosol)
   Genes: RCAS_RS03290

4. S-adenosylmethione:2-demethylmenaquinone methyltransferase (rxn10094_c0)
   S-Adenosyl-L-methionine + 2-Demethylmenaquinone 8 => S-Adenosyl-homocysteine + H+ + Menaquinone 8  (cytosol)

5. 4-amino-2-methyl-5-phosphomethylpyrimidine synthetase (rxn08131_c0)
   H2O + NAD + AIR => NADH + 2 Formate + 4 H+ + 4-Amino-5-phosphomethyl-2-methylpyrimidine  (cytosol)